Cysteine Metabolism in an organism or community that the file does not name
Subsystem of iEint (maureencarey/paradigm), a genome-scale metabolic model of an organism or community that the file does not name. It holds 4 reactions.
The model file names no subsystems; reactions are grouped by the subsystem or pathway that their identifiers have in BiGG, VMH, KEGG or MetaCyc, so a group may be only a fragment of its pathway.

- Cys Gly + H2O → L-Cysteine + Glycine in the cytoplasm. Alanyl aminopeptidase (cys-gly) (EC 3.4.11.1, 3.4.11.2, 3.4.13.18, 3.4.11.23, 3.4.13.-), no gene assigned.
- ATP + GTP + H2O + Sulfate → Adenosine 5'-phosphosulfate + GDP + Phosphate + Diphosphate in the cytoplasm. Sulfate adenyltransferase (EC 2.7.7.4), no gene assigned.
- Glutaredoxin (reduced) + 3'-Phosphoadenylyl sulfate → Glutaredoxin (oxidized) + 2 H+ + Adenosine 3',5'-bisphosphate + Sulfite in the cytoplasm. Phosphoadenylyl-sulfate reductase (glutaredoxin) (EC 1.8.4.8), no gene assigned.
- 5 H+ + 3 NADPH + Sulfite → 3 H2O + Hydrogen sulfide + 3 NADP+ in the cytoplasm. Sulfite reductase (NADPH2) (EC 1.8.1.2), no gene assigned.